Vitamins and Cofactor Biosynthesis in Lactobacillus apis Hma11
Subsystem of EMBL GEMs Lactobacillus apis Hma11, a genome-scale metabolic model of Lactobacillus apis Hma11. It holds 4 reactions and 1 gene.
The model file names no subsystems; reactions are grouped by the subsystem or pathway that their identifiers have in BiGG, VMH, KEGG or MetaCyc, so a group may be only a fragment of its pathway.

1. Hydroxymethylpyrimidine kinase (CTP) (HMPK2)
   4-Amino-5-hydroxymethyl-2-methylpyrimidine + CTP -> 4-Amino-2-methyl-5-phosphomethylpyrimidine + CDP + H+  (cytosol)
   Genes: WP_046307901.1

2. Hydroxymethylpyrimidine kinase (UTP) (HMPK3)
   4-Amino-5-hydroxymethyl-2-methylpyrimidine + UTP -> 4-Amino-2-methyl-5-phosphomethylpyrimidine + H+ + UDP  (cytosol)
   Genes: WP_046307901.1

3. Hydroxymethylpyrimidine kinase (GTP) (HMPK4)
   4-Amino-5-hydroxymethyl-2-methylpyrimidine + GTP -> 4-Amino-2-methyl-5-phosphomethylpyrimidine + GDP + H+  (cytosol)
   Genes: WP_046307901.1

4. Phosphopantothenate-cysteine ligase (PPNCL), EC 6.3.2.5
   D-4'-Phosphopantothenate + CTP + L-Cysteine -> N-((R)-4-Phosphopantothenoyl)-L-cysteine + CDP + H+ + Phosphate  (cytosol)